One subsystem of SRR9205936.asm1 (Gibbons-Lab/2021_microbiome_course_data), a genome-scale metabolic model of an organism or community that the file does not name: 5 reactions and 3 genes.
The model file names no subsystems; reactions are grouped by the subsystem or pathway that their identifiers have in BiGG, VMH, KEGG or MetaCyc, so a group may be only a fragment of its pathway.

1. Acetyl-CoA synthase (propionate), EC 6.2.1.17
   ATP + Coenzyme A + Propionate (n-C3:0) => AMP + Propanoyl-CoA + Diphosphate  (cytosol)
   Genes: k141_33_81
   MetaNetX MNXR95222

2. PACPT_1
   Coenzyme A + Propionyladenylate <=> AMP + Propanoyl-CoA  (cytosol)
   Genes: k141_33_81

3. Propionyl-CoA carboxylase, EC 6.4.1.3
   ATP + Bicarbonate + Propanoyl-CoA => ADP + H+ + (S)-Methylmalonyl-CoA + Phosphate  (cytosol)
   Genes: k141_53_45 or k141_66_162
   Rhea 23720, 23721; KEGG R01859; MetaNetX MNXR103100

4. APAT_1
   ATP + Propionate (n-C3:0) <=> Propionyladenylate + Diphosphate  (cytosol)
   Genes: k141_33_81

5. (S)-Methylmalonate semialdehyde:NAD+ oxidoreductase (CoA-propanoylating), EC 1.2.1.27
   Coenzyme A + (S)-Methylmalonate semialdehyde + Nicotinamide adenine dinucleotide => CO2 + Nicotinamide adenine dinucleotide - reduced + Propanoyl-CoA  (cytosol)
   Rhea 31047, 31048; KEGG R00935; MetaNetX MNXR101666

Subsystem: Propanoate metabolism